Biosynthesis of amino acids - Corynebacterium vitaeruminis
KEGG pathway cvt01230
Organism: Corynebacterium vitaeruminis (Prokaryotes > Bacteria > Actinomycetota > Corynebacterium)
Projected from a reference pathway through KEGG orthologs, so not all of it need apply to this organism.
Class: Pathway map

This map presents a modular architecture of the biosynthesis pathways of twenty amino acids, which may be viewed as consisting of the core part and its extensions. The core part is the KEGG module for conversion of three-carbon compounds from glyceraldehyde-3P to pyruvate, together with the pathways around serine and glycine. This KEGG module is the most conserved one in the KEGG MODULE database and is found in almost all the completely sequenced genomes. The extensions are the pathways containing the reaction modules RM001, RM033, RM032, and RM002 for biosynthesis of branched-chain amino acids (left) and basic amino acids (bottom), and the pathways for biosynthesis of histidine and aromatic amino acids (top right). It is interesting to note that the so-called essential amino acids that cannot be synthesized in human and other organisms generally appear in these extensions. Furthermore, the bottom extension of basic amino acids appears to be most divergent containing multiple pathways for lysine biosynthesis and multiple gene sets for arginine biosynthesis.

[Valine/isoleucine biosynthesis, pyruvate => valine / 2-oxobutanoate => isoleucine (module M00019, complete in this genome)]
1) Pyruvate => (S)-2-Acetolactate. (S)-2-Acetolactate + CO2 <=> 2 Pyruvate (R00226, EC 2.2.1.6). Catalysed by acetolactate synthase I/II/III large subunit: B843_06110; acetolactate synthase I/III small subunit: ilvH (B843_06115).
2) (S)-2-Acetolactate <=> 3-Hydroxy-3-methyl-2-oxobutanoic acid (R05071, EC 1.1.1.86). Catalysed by ketol-acid reductoisomerase: B843_06120.
3) 3-Hydroxy-3-methyl-2-oxobutanoic acid => (R)-2,3-Dihydroxy-3-methylbutanoate. (R)-2,3-Dihydroxy-3-methylbutanoate + NADP+ <=> 3-Hydroxy-3-methyl-2-oxobutanoic acid + NADPH + H+ (R04440, EC 1.1.1.86). Catalysed by ketol-acid reductoisomerase: B843_06120.
  Alternative to steps 2-3: (S)-2-Acetolactate => (R)-2,3-Dihydroxy-3-methylbutanoate. (R)-2,3-Dihydroxy-3-methylbutanoate + NADP+ <=> (S)-2-Acetolactate + NADPH + H+ (R04439, EC 1.1.1.86). Catalysed by ketol-acid reductoisomerase: B843_06120.
4) (R)-2,3-Dihydroxy-3-methylbutanoate => 3-Methyl-2-oxobutanoic acid. (R)-2,3-Dihydroxy-3-methylbutanoate <=> 3-Methyl-2-oxobutanoic acid + H2O (R04441, EC 4.2.1.9). Catalysed by dihydroxy-acid dehydratase: B843_06095.
5) 3-Methyl-2-oxobutanoic acid <=> L-Valine. L-Valine + 2-Oxoglutarate <=> 3-Methyl-2-oxobutanoic acid + L-Glutamate (R01214, EC 2.6.1.42). Catalysed by branched-chain amino acid aminotransferase: B843_09155.
6) New starting compound: 2-Oxobutanoate => (S)-2-Aceto-2-hydroxybutanoate. Pyruvate + 2-Oxobutanoate <=> (S)-2-Aceto-2-hydroxybutanoate + CO2 (R08648, EC 2.2.1.6). Catalysed by acetolactate synthase I/II/III large subunit: B843_06110; acetolactate synthase I/III small subunit: ilvH.
7) (S)-2-Aceto-2-hydroxybutanoate <=> (R)-3-Hydroxy-3-methyl-2-oxopentanoate (R05069, EC 1.1.1.86). Catalysed by ketol-acid reductoisomerase: B843_06120.
8) (R)-3-Hydroxy-3-methyl-2-oxopentanoate => (R)-2,3-Dihydroxy-3-methylpentanoate. (R)-2,3-Dihydroxy-3-methylpentanoate + NADP+ <=> (R)-3-Hydroxy-3-methyl-2-oxopentanoate + NADPH + H+ (R05068, EC 1.1.1.86). Catalysed by ketol-acid reductoisomerase: B843_06120.
9) (R)-2,3-Dihydroxy-3-methylpentanoate => (S)-3-Methyl-2-oxopentanoic acid. (R)-2,3-Dihydroxy-3-methylpentanoate <=> (S)-3-Methyl-2-oxopentanoic acid + H2O (R05070, EC 4.2.1.9). Catalysed by dihydroxy-acid dehydratase: B843_06095.
10) (S)-3-Methyl-2-oxopentanoic acid <=> L-Isoleucine. L-Isoleucine + 2-Oxoglutarate <=> (S)-3-Methyl-2-oxopentanoic acid + L-Glutamate (R02199, EC 2.6.1.42). Catalysed by branched-chain amino acid aminotransferase: B843_09155.

[Lysine biosynthesis, succinyl-DAP pathway, aspartate => lysine (module M00016, complete in this genome)]
1) L-Aspartate => 4-Phospho-L-aspartate. ATP + L-Aspartate <=> ADP + 4-Phospho-L-aspartate (R00480, EC 2.7.2.4). Catalysed by aspartate kinase: B843_12300.
2) 4-Phospho-L-aspartate => L-Aspartate 4-semialdehyde. L-Aspartate 4-semialdehyde + Orthophosphate + NADP+ <=> 4-Phospho-L-aspartate + NADPH + H+ (R02291, EC 1.2.1.11). Catalysed by aspartate-semialdehyde dehydrogenase: B843_12295.
3) L-Aspartate 4-semialdehyde => (2S,4S)-4-Hydroxy-2,3,4,5-tetrahydrodipicolinate. L-Aspartate 4-semialdehyde + Pyruvate <=> (2S,4S)-4-Hydroxy-2,3,4,5-tetrahydrodipicolinate + H2O (R10147, EC 4.3.3.7). Catalysed by 4-hydroxy-tetrahydrodipicolinate synthase: B843_08165.
4) (2S,4S)-4-Hydroxy-2,3,4,5-tetrahydrodipicolinate => 2,3,4,5-Tetrahydrodipicolinate. 2,3,4,5-Tetrahydrodipicolinate + NAD+ + H2O <=> (2S,4S)-4-Hydroxy-2,3,4,5-tetrahydrodipicolinate + NADH + H+ (R04198, EC 1.17.1.8). Catalysed by 4-hydroxy-tetrahydrodipicolinate reductase: B843_08185. Alternatively: 2,3,4,5-Tetrahydrodipicolinate + NADP+ + H2O <=> (2S,4S)-4-Hydroxy-2,3,4,5-tetrahydrodipicolinate + NADPH + H+ (R04199, EC 1.17.1.8). Catalysed by 4-hydroxy-tetrahydrodipicolinate reductase: B843_08185.
5) 2,3,4,5-Tetrahydrodipicolinate => N-Succinyl-2-L-amino-6-oxoheptanedioate. Succinyl-CoA + 2,3,4,5-Tetrahydrodipicolinate + H2O <=> CoA + N-Succinyl-2-L-amino-6-oxoheptanedioate (R04365, EC 2.3.1.117). Catalysed by 2,3,4,5-tetrahydropyridine-2,6-dicarboxylate N-succinyltransferase: B843_05305, B843_05315.
6) N-Succinyl-2-L-amino-6-oxoheptanedioate => N-Succinyl-LL-2,6-diaminoheptanedioate. N-Succinyl-LL-2,6-diaminoheptanedioate + 2-Oxoglutarate <=> N-Succinyl-2-L-amino-6-oxoheptanedioate + L-Glutamate (R04475, EC 2.6.1.17). Catalysed by acetylornithine/N-succinyldiaminopimelate aminotransferase: argD (B843_06595); N-succinyldiaminopimelate aminotransferase: B843_04085.
7) N-Succinyl-LL-2,6-diaminoheptanedioate => LL-2,6-Diaminoheptanedioate. N-Succinyl-LL-2,6-diaminoheptanedioate + H2O <=> Succinate + LL-2,6-Diaminoheptanedioate (R02734, EC 3.5.1.18). Catalysed by succinyl-diaminopimelate desuccinylase: B843_05320.
8) LL-2,6-Diaminoheptanedioate <=> meso-2,6-Diaminoheptanedioate (R02735, EC 5.1.1.7). Catalysed by diaminopimelate epimerase: dapF (B843_08060).
9) meso-2,6-Diaminoheptanedioate => L-Lysine. meso-2,6-Diaminoheptanedioate <=> L-Lysine + CO2 (R00451, EC 4.1.1.20). Catalysed by diaminopimelate decarboxylase: B843_03740, B843_05755.

[Methionine biosynthesis, aspartate => homoserine => methionine (module M00017, complete in this genome)]
1) L-Aspartate => 4-Phospho-L-aspartate. Reaction R00480 (B843_12300), as in step 1 of module M00016.
2) 4-Phospho-L-aspartate => L-Aspartate 4-semialdehyde. Reaction R02291 (B843_12295), as in step 2 of module M00016.
3) L-Aspartate 4-semialdehyde => L-Homoserine. L-Homoserine + NAD+ <=> L-Aspartate 4-semialdehyde + NADH + H+ (R01773, EC 1.1.1.3). Catalysed by homoserine dehydrogenase: B843_05760. Alternatively: L-Homoserine + NADP+ <=> L-Aspartate 4-semialdehyde + NADPH + H+ (R01775, EC 1.1.1.3). Catalysed by homoserine dehydrogenase: B843_05760.
4) L-Homoserine => O-Succinyl-L-homoserine. Succinyl-CoA + L-Homoserine <=> CoA + O-Succinyl-L-homoserine (R01777, EC 2.3.1.46). Catalysed by homoserine O-acetyltransferase/O-succinyltransferase: metX (B843_02795).
5) O-Succinyl-L-homoserine => L-Cystathionine. O-Succinyl-L-homoserine + L-Cysteine <=> L-Cystathionine + Succinate (R03260, EC 2.5.1.48). Catalysed by cystathionine gamma-synthase: B843_10040.
6) From the product of step 3: L-Homoserine => O-Phospho-L-homoserine. ATP + L-Homoserine <=> ADP + O-Phospho-L-homoserine (R01771, EC 2.7.1.39). Catalysed by homoserine kinase: B843_05765.
7) O-Phospho-L-homoserine => L-Cystathionine. Reaction R13363. No gene is listed for this step.
8) L-Cystathionine => L-Homocysteine. L-Cystathionine + H2O <=> L-Homocysteine + Ammonia + Pyruvate (R01286, EC 4.4.1.13). Catalysed by cysteine-S-conjugate beta-lyase: B843_09625.
9) L-Homocysteine => L-Methionine. 5-Methyltetrahydrofolate + L-Homocysteine <=> Tetrahydrofolate + L-Methionine (R00946, EC 2.1.1.13). Catalysed by 5-methyltetrahydrofolate--homocysteine methyltransferase: B843_07125.

[Histidine biosynthesis, PRPP => histidine (module M00026, complete in this genome)]
1) 5-Phospho-alpha-D-ribose 1-diphosphate => 1-(5-Phospho-D-ribosyl)-ATP. 1-(5-Phospho-D-ribosyl)-ATP + Diphosphate <=> ATP + 5-Phospho-alpha-D-ribose 1-diphosphate (R01071, EC 2.4.2.17). Catalysed by ATP phosphoribosyltransferase: hisG (B843_07100).
2) 1-(5-Phospho-D-ribosyl)-ATP => Phosphoribosyl-AMP. 1-(5-Phospho-D-ribosyl)-ATP + H2O <=> Phosphoribosyl-AMP + Diphosphate (R04035, EC 3.6.1.31). Catalysed by phosphoribosyl-ATP pyrophosphohydrolase: hisE (B843_07105).
3) Phosphoribosyl-AMP => 5-(5-Phospho-D-ribosylaminoformimino)-1-(5-phosphoribosyl)-imidazole-4-carboxamide. Phosphoribosyl-AMP + H2O <=> 5-(5-Phospho-D-ribosylaminoformimino)-1-(5-phosphoribosyl)-imidazole-4-carboxamide (R04037, EC 3.5.4.19). Catalysed by phosphoribosyl-AMP cyclohydrolase: hisI (B843_08715).
4) 5-(5-Phospho-D-ribosylaminoformimino)-1-(5-phosphoribosyl)-imidazole-4-carboxamide <=> N-(5'-Phospho-D-1'-ribulosylformimino)-5-amino-1-(5''-phospho-D-ribosyl)-4-imidazolecarboxamide (R04640, EC 5.3.1.16). Catalysed by phosphoribosyl isomerase A: B843_08730.
5) N-(5'-Phospho-D-1'-ribulosylformimino)-5-amino-1-(5''-phospho-D-ribosyl)-4-imidazolecarboxamide => D-erythro-1-(Imidazol-4-yl)glycerol 3-phosphate. N-(5'-Phospho-D-1'-ribulosylformimino)-5-amino-1-(5''-phospho-D-ribosyl)-4-imidazolecarboxamide + L-Glutamine <=> D-erythro-1-(Imidazol-4-yl)glycerol 3-phosphate + 1-(5'-Phosphoribosyl)-5-amino-4-imidazolecarboxamide + L-Glutamate (R04558, EC 4.3.2.10). Catalysed by imidazole glycerol-phosphate synthase subunit HisF: B843_08720; imidazole glycerol-phosphate synthase subunit HisH: hisH (B843_08735).
6) D-erythro-1-(Imidazol-4-yl)glycerol 3-phosphate => 3-(Imidazol-4-yl)-2-oxopropyl phosphate. D-erythro-1-(Imidazol-4-yl)glycerol 3-phosphate <=> 3-(Imidazol-4-yl)-2-oxopropyl phosphate + H2O (R03457, EC 4.2.1.19). Catalysed by imidazoleglycerol-phosphate dehydratase: hisB (B843_08750).
7) 3-(Imidazol-4-yl)-2-oxopropyl phosphate => L-Histidinol phosphate. L-Histidinol phosphate + 2-Oxoglutarate <=> 3-(Imidazol-4-yl)-2-oxopropyl phosphate + L-Glutamate (R03243, EC 2.6.1.9). Catalysed by histidinol-phosphate aminotransferase: B843_00830, B843_08755, B843_09335.
8) L-Histidinol phosphate => L-Histidinol. L-Histidinol phosphate + H2O <=> L-Histidinol + Orthophosphate (R03013, EC 3.1.3.15). Catalysed by histidinol-phosphatase: B843_03930.
9) L-Histidinol => L-Histidinal. L-Histidinol + NAD+ <=> L-Histidinal + NADH + H+ (R03012, EC 1.1.1.23). Catalysed by histidinol dehydrogenase: hisD (B843_08760).
10) L-Histidinal => L-Histidine. L-Histidinal + H2O + NAD+ <=> L-Histidine + NADH + H+ (R01163, EC 1.1.1.23). Catalysed by histidinol dehydrogenase: hisD.

[Shikimate pathway, phosphoenolpyruvate + erythrose-4P => chorismate (module M00022, complete in this genome)]
1) Phosphoenolpyruvate + D-Erythrose 4-phosphate => 2-Dehydro-3-deoxy-D-arabino-heptonate 7-phosphate. Phosphoenolpyruvate + D-Erythrose 4-phosphate + H2O <=> 2-Dehydro-3-deoxy-D-arabino-heptonate 7-phosphate + Orthophosphate (R01826, EC 2.5.1.54). Catalysed by 3-deoxy-7-phosphoheptulonate synthase: B843_09055.
2) 2-Dehydro-3-deoxy-D-arabino-heptonate 7-phosphate => 3-Dehydroquinate. 2-Dehydro-3-deoxy-D-arabino-heptonate 7-phosphate <=> 3-Dehydroquinate + Orthophosphate (R03083, EC 4.2.3.4). Catalysed by 3-dehydroquinate synthase: aroB (B843_07595).
3) 3-Dehydroquinate => 3-Dehydroshikimate. 3-Dehydroquinate <=> 3-Dehydroshikimate + H2O (R03084, EC 4.2.1.10). Catalysed by 3-dehydroquinate dehydratase II: B843_07590.
4) 3-Dehydroshikimate => Shikimate. Reaction R02413. No gene is listed for this step.
5) Shikimate => Shikimate 3-phosphate. ATP + Shikimate <=> ADP + Shikimate 3-phosphate (R02412, EC 2.7.1.71). Catalysed by shikimate kinase: aroK (B843_07600).
6) Shikimate 3-phosphate => 5-O-(1-Carboxyvinyl)-3-phosphoshikimate. Phosphoenolpyruvate + Shikimate 3-phosphate <=> Orthophosphate + 5-O-(1-Carboxyvinyl)-3-phosphoshikimate (R03460, EC 2.5.1.19). Catalysed by 3-phosphoshikimate 1-carboxyvinyltransferase: B843_03145.
7) 5-O-(1-Carboxyvinyl)-3-phosphoshikimate => Chorismate. 5-O-(1-Carboxyvinyl)-3-phosphoshikimate <=> Chorismate + Orthophosphate (R01714, EC 4.2.3.5). Catalysed by chorismate synthase: B843_07605.

[Tryptophan biosynthesis, chorismate => tryptophan (module M00023, complete in this genome)]
1) Chorismate => Anthranilate. Chorismate + Ammonia <=> Anthranilate + Pyruvate + H2O (R00985, EC 4.1.3.27). Catalysed by anthranilate synthase component I: B843_12810; anthranilate synthase component II: B843_12815. Alternatively: Chorismate + L-Glutamine <=> Anthranilate + Pyruvate + L-Glutamate (R00986, EC 4.1.3.27). Catalysed by anthranilate synthase component I: B843_12810; anthranilate synthase component II: B843_12815.
2) Anthranilate => N-(5-Phospho-D-ribosyl)anthranilate. N-(5-Phospho-D-ribosyl)anthranilate + Diphosphate <=> Anthranilate + 5-Phospho-alpha-D-ribose 1-diphosphate (R01073, EC 2.4.2.18). Catalysed by anthranilate phosphoribosyltransferase: trpD (B843_12820).
3) N-(5-Phospho-D-ribosyl)anthranilate <=> 1-(2-Carboxyphenylamino)-1-deoxy-D-ribulose 5-phosphate (R03509, EC 5.3.1.24). Catalysed by indole-3-glycerol phosphate synthase / phosphoribosylanthranilate isomerase: B843_12825; phosphoribosyl isomerase A: B843_08730.
4) 1-(2-Carboxyphenylamino)-1-deoxy-D-ribulose 5-phosphate => Indoleglycerol phosphate. 1-(2-Carboxyphenylamino)-1-deoxy-D-ribulose 5-phosphate <=> Indoleglycerol phosphate + CO2 + H2O (R03508, EC 4.1.1.48). Catalysed by indole-3-glycerol phosphate synthase: B843_08705; indole-3-glycerol phosphate synthase / phosphoribosylanthranilate isomerase: B843_12825.
5) Indoleglycerol phosphate => L-Tryptophan. L-Serine + Indoleglycerol phosphate <=> L-Tryptophan + D-Glyceraldehyde 3-phosphate + H2O (R02722, EC 4.2.1.20). Catalysed by tryptophan synthase alpha chain: trpA (B843_12835); tryptophan synthase beta chain: B843_12805, B843_12830.

[Glycolysis, core module involving three-carbon compounds (module M00002, complete in this genome)]
1) Glycerone phosphate <=> D-Glyceraldehyde 3-phosphate. D-Glyceraldehyde 3-phosphate <=> Glycerone phosphate (R01015, EC 5.3.1.1). Catalysed by triosephosphate isomerase (TIM): tpiA (B843_07410).
2) D-Glyceraldehyde 3-phosphate <=> 3-Phospho-D-glyceroyl phosphate. D-Glyceraldehyde 3-phosphate + Orthophosphate + NAD+ <=> 3-Phospho-D-glyceroyl phosphate + NADH + H+ (R01061, EC 1.2.1.12). Catalysed by glyceraldehyde 3-phosphate dehydrogenase (phosphorylating): B843_04755, B843_07420.
3) 3-Phospho-D-glyceroyl phosphate <=> 3-Phospho-D-glycerate. ATP + 3-Phospho-D-glycerate <=> ADP + 3-Phospho-D-glyceroyl phosphate (R01512, EC 2.7.2.3). Catalysed by phosphoglycerate kinase: pgk (B843_07415).
4) 3-Phospho-D-glycerate <=> 2-Phospho-D-glycerate. 2-Phospho-D-glycerate <=> 3-Phospho-D-glycerate (R01518, EC 5.4.2.11). Catalysed by 2,3-bisphosphoglycerate-dependent phosphoglycerate mutase: gpmA (B843_01815).
5) 2-Phospho-D-glycerate <=> Phosphoenolpyruvate. 2-Phospho-D-glycerate <=> Phosphoenolpyruvate + H2O (R00658, EC 4.2.1.11). Catalysed by enolase 1/2/3: eno (B843_04925).
6) Phosphoenolpyruvate => Pyruvate. ATP + Pyruvate <=> ADP + Phosphoenolpyruvate (R00200, EC 2.7.1.40). Catalysed by pyruvate kinase: B843_08695, B843_12280.

[Ornithine biosynthesis, glutamate => ornithine (module M00028, complete in this genome)]
1) L-Glutamate => N-Acetyl-L-glutamate. Acetyl-CoA + L-Glutamate <=> CoA + N-Acetyl-L-glutamate (R00259, EC 2.3.1.1). Catalysed by glutamate N-acetyltransferase / amino-acid N-acetyltransferase: argJ (B843_06585); N-acetylglutamate synthase: B843_11385.
2) N-Acetyl-L-glutamate => N-Acetyl-L-glutamate 5-phosphate. ATP + N-Acetyl-L-glutamate <=> ADP + N-Acetyl-L-glutamate 5-phosphate (R02649, EC 2.7.2.8). Catalysed by acetylglutamate kinase: B843_06590.
3) N-Acetyl-L-glutamate 5-phosphate => N-Acetyl-L-glutamate 5-semialdehyde. N-Acetyl-L-glutamate 5-semialdehyde + Orthophosphate + NADP+ <=> N-Acetyl-L-glutamate 5-phosphate + NADPH + H+ (R03443, EC 1.2.1.38). Catalysed by N-acetyl-gamma-glutamyl-phosphate reductase: argC (B843_06580).
4) N-Acetyl-L-glutamate 5-semialdehyde => N-Acetylornithine. N-Acetylornithine + 2-Oxoglutarate <=> N-Acetyl-L-glutamate 5-semialdehyde + L-Glutamate (R02283, EC 2.6.1.11). Catalysed by acetylornithine/N-succinyldiaminopimelate aminotransferase: argD.
5) N-Acetylornithine => L-Ornithine. N-Acetylornithine + L-Glutamate <=> L-Ornithine + N-Acetyl-L-glutamate (R02282, EC 2.3.1.35). Catalysed by glutamate N-acetyltransferase / amino-acid N-acetyltransferase: argJ.

[Pentose phosphate pathway, non-oxidative phase, fructose-6P => ribose-5P (module M00007, complete in this genome)]
1) D-Fructose 6-phosphate + D-Glyceraldehyde 3-phosphate <=> D-Erythrose 4-phosphate + D-Xylulose 5-phosphate (R01067, EC 2.2.1.1). Catalysed by transketolase: B843_07375.
2) D-Erythrose 4-phosphate + D-Fructose 6-phosphate <=> Sedoheptulose 7-phosphate + D-Glyceraldehyde 3-phosphate. Sedoheptulose 7-phosphate + D-Glyceraldehyde 3-phosphate <=> D-Erythrose 4-phosphate + D-Fructose 6-phosphate (R08575, EC 2.2.1.2). Catalysed by transaldolase: B843_07380.
3) Sedoheptulose 7-phosphate + D-Glyceraldehyde 3-phosphate <=> D-Ribose 5-phosphate + D-Xylulose 5-phosphate (R01641, EC 2.2.1.1). Catalysed by transketolase: B843_07375.
4) D-Xylulose 5-phosphate <=> D-Ribulose 5-phosphate. D-Ribulose 5-phosphate <=> D-Xylulose 5-phosphate (R01529, EC 5.1.3.1). Catalysed by ribulose-phosphate 3-epimerase: B843_07470.
5) D-Ribulose 5-phosphate <=> D-Ribose 5-phosphate. D-Ribose 5-phosphate <=> D-Ribulose 5-phosphate (R01056, EC 5.3.1.6). Catalysed by ribose 5-phosphate isomerase B: B843_10015.

[Serine biosynthesis, glycerate-3P => serine (module M00020, complete in this genome)]
1) 3-Phospho-D-glycerate <=> 3-Phosphonooxypyruvate. 3-Phospho-D-glycerate + NAD+ <=> 3-Phosphonooxypyruvate + NADH + H+ (R01513, EC 1.1.1.95). Catalysed by D-3-phosphoglycerate dehydrogenase / 2-oxoglutarate reductase: B843_06140.
2) 3-Phosphonooxypyruvate <=> O-Phospho-L-serine. O-Phospho-L-serine + 2-Oxoglutarate <=> 3-Phosphonooxypyruvate + L-Glutamate (R04173, EC 2.6.1.52). Catalysed by phosphoserine aminotransferase: B843_04170.
3) O-Phospho-L-serine => L-Serine. O-Phospho-L-serine + H2O <=> L-Serine + Orthophosphate (R00582, EC 3.1.3.3). Catalysed by phosphoserine phosphatase: B843_10590.

[Citrate cycle, first carbon oxidation, oxaloacetate => 2-oxoglutarate (module M00010, complete in this genome)]
1) Oxaloacetate + Acetyl-CoA => Citrate. Citrate + CoA <=> Acetyl-CoA + H2O + Oxaloacetate (R00351, EC 2.3.3.1, 2.3.3.5). Catalysed by citrate synthase: gltA (B843_04175); 2-methylcitrate synthase: B843_05645.
2) Citrate => Isocitrate. Citrate <=> cis-Aconitate + H2O (R01325, EC 4.2.1.3). Catalysed by aconitate hydratase: B843_07240. Then: Isocitrate <=> cis-Aconitate + H2O (R01900, EC 4.2.1.3). Catalysed by aconitate hydratase: B843_07240. Alternatively: Citrate <=> Isocitrate (R01324, EC 4.2.1.3). Catalysed by aconitate hydratase: B843_07240.
3) Isocitrate => 2-Oxoglutarate. Isocitrate + NADP+ <=> Oxalosuccinate + NADPH + H+ (R01899, EC 1.1.1.42). Catalysed by isocitrate dehydrogenase: B843_02805. Then: Oxalosuccinate <=> 2-Oxoglutarate + CO2 (R00268, EC 1.1.1.42). Catalysed by isocitrate dehydrogenase: B843_02805. Alternatively: Isocitrate + NADP+ <=> 2-Oxoglutarate + CO2 + NADPH + H+ (R00267, EC 1.1.1.42). Catalysed by isocitrate dehydrogenase: B843_02805.

[Proline biosynthesis, glutamate => proline (module M00015, complete in this genome)]
1) L-Glutamate => L-Glutamyl 5-phosphate. ATP + L-Glutamate <=> ADP + L-Glutamyl 5-phosphate (R00239, EC 2.7.2.11). Catalysed by glutamate 5-kinase: B843_09830.
2) L-Glutamyl 5-phosphate => L-Glutamate 5-semialdehyde. L-Glutamate 5-semialdehyde + Orthophosphate + NADP+ <=> L-Glutamyl 5-phosphate + NADPH + H+ (R03313, EC 1.2.1.41). Catalysed by glutamate-5-semialdehyde dehydrogenase: proA (B843_09825).
3) L-Glutamate 5-semialdehyde => (S)-1-Pyrroline-5-carboxylate. L-Glutamate 5-semialdehyde <=> (S)-1-Pyrroline-5-carboxylate + H2O (R03314). Non-enzymatic.
4) (S)-1-Pyrroline-5-carboxylate => L-Proline. L-Proline + NADP+ <=> (S)-1-Pyrroline-5-carboxylate + NADPH + H+ (R01251, EC 1.5.1.2). Catalysed by pyrroline-5-carboxylate reductase: B843_01845.

[Arginine biosynthesis, ornithine => arginine (module M00844, complete in this genome)]
1) Carbamoyl phosphate + L-Ornithine => L-Citrulline. Carbamoyl phosphate + L-Ornithine <=> Orthophosphate + L-Citrulline (R01398, EC 2.1.3.3). Catalysed by ornithine carbamoyltransferase: B843_06600.
2) L-Citrulline + L-Aspartate => N-(L-Arginino)succinate. ATP + L-Citrulline + L-Aspartate <=> AMP + Diphosphate + N-(L-Arginino)succinate (R01954, EC 6.3.4.5). Catalysed by argininosuccinate synthase: B843_06610.
3) N-(L-Arginino)succinate => L-Arginine + Fumarate. N-(L-Arginino)succinate <=> Fumarate + L-Arginine (R01086, EC 4.3.2.1). Catalysed by argininosuccinate lyase: B843_06615.

[Cysteine biosynthesis, serine => cysteine (module M00021, complete in this genome)]
1) L-Serine => O-Acetyl-L-serine. L-Serine + Acetyl-CoA <=> O-Acetyl-L-serine + CoA (R00586, EC 2.3.1.30). Catalysed by serine O-acetyltransferase: B843_10710.
2) O-Acetyl-L-serine + Hydrogen sulfide => L-Cysteine. O-Acetyl-L-serine + Hydrogen sulfide <=> L-Cysteine + Acetate (R00897, EC 2.5.1.47). Catalysed by cysteine synthase: B843_10705.

[Phenylalanine biosynthesis, chorismate => phenylpyruvate => phenylalanine (module M00024, partly present)]
1) Chorismate <=> Prephenate (R01715, EC 5.4.99.5). Catalysed by chorismate mutase: B843_04415.
2) Prephenate => Phenylpyruvate. Prephenate <=> Phenylpyruvate + H2O + CO2 (R01373, EC 4.2.1.51). Catalysed by prephenate dehydratase: B843_12245.
3) Phenylpyruvate => L-Phenylalanine. L-Phenylalanine + 2-Oxoglutarate <=> Phenylpyruvate + L-Glutamate (R00694, EC 2.6.1.9). Catalysed by histidinol-phosphate aminotransferase: B843_00830, B843_08755, B843_09335.

[Tyrosine biosynthesis, chorismate => HPP => tyrosine (module M00025, partly present)]
1) Chorismate => Prephenate. Reaction R01715 (B843_04415), as in step 1 of module M00024.
2) Prephenate => 3-(4-Hydroxyphenyl)pyruvate. Prephenate + NAD+ <=> 3-(4-Hydroxyphenyl)pyruvate + CO2 + NADH + H+ (R01728, EC 1.3.1.12). Catalysed by prephenate dehydrogenase: B843_01225.
3) 3-(4-Hydroxyphenyl)pyruvate => L-Tyrosine. L-Tyrosine + 2-Oxoglutarate <=> 3-(4-Hydroxyphenyl)pyruvate + L-Glutamate (R00734, EC 2.6.1.9). Catalysed by histidinol-phosphate aminotransferase: B843_00830, B843_08755, B843_09335.

[Isoleucine biosynthesis, pyruvate => 2-oxobutanoate (module M00535, partly present)]
1) Pyruvate => (R)-2-Methylmalate. Reaction R07399. No gene is listed for this step.
2) (R)-2-Methylmalate => 2-Methylmaleate. (R)-2-Methylmalate <=> 2-Methylmaleate + H2O (R03896, EC 4.2.1.35). Catalysed by 3-isopropylmalate/(R)-2-methylmalate dehydratase large subunit: B843_06270; 3-isopropylmalate/(R)-2-methylmalate dehydratase small subunit: leuD (B843_06275).
3) 2-Methylmaleate => D-erythro-3-Methylmalate. 2-Methylmaleate + H2O <=> D-erythro-3-Methylmalate (R03898, EC 4.2.1.35). Catalysed by 3-isopropylmalate/(R)-2-methylmalate dehydratase large subunit: B843_06270; 3-isopropylmalate/(R)-2-methylmalate dehydratase small subunit: leuD.
4) D-erythro-3-Methylmalate => 2-Oxobutanoate. 2-Oxobutanoate + CO2 + NADH + H+ <=> D-erythro-3-Methylmalate + NAD+ (R00994, EC 1.1.1.85). Catalysed by 3-isopropylmalate dehydrogenase: B843_06150.

[Formaldehyde assimilation, ribulose monophosphate pathway (module M00345, partly present)]
1) D-Ribulose 5-phosphate + Formaldehyde <=> D-arabino-Hex-3-ulose 6-phosphate. Reaction R05338. No gene is listed for this step.
2) D-arabino-Hex-3-ulose 6-phosphate <=> D-Fructose 6-phosphate. Reaction R05339. No gene is listed for this step.
3) D-Fructose 6-phosphate <=> D-Fructose 1,6-bisphosphate. ATP + D-Fructose 6-phosphate <=> ADP + D-Fructose 1,6-bisphosphate (R00756, EC 2.7.1.11). Catalysed by ATP-dependent phosphofructokinase / diphosphate-dependent phosphofructokinase: B843_06020.
4) D-Fructose 1,6-bisphosphate <=> D-Glyceraldehyde 3-phosphate. D-Fructose 1,6-bisphosphate <=> Glycerone phosphate + D-Glyceraldehyde 3-phosphate (R01068, EC 4.1.2.13). Catalysed by fructose-bisphosphate aldolase, class II: B843_11575.

[Further reactions]
  L-Threonine => 2-Oxobutanoate. L-Threonine <=> 2-Oxobutanoate + Ammonia (R00996, EC 4.3.1.19). Catalysed by threonine dehydratase: B843_08825.
  L-Methionine => S-Adenosyl-L-methionine. Orthophosphate + Diphosphate + S-Adenosyl-L-methionine <=> ATP + L-Methionine + H2O (R00177, EC 2.5.1.6). Catalysed by S-adenosylmethionine synthetase: B843_03545, B843_07495.
  S-Adenosyl-L-homocysteine => S-Ribosyl-L-homocysteine. S-Adenosyl-L-homocysteine + H2O <=> S-Ribosyl-L-homocysteine + Adenine (R00194, EC 3.2.2.9). Catalysed by adenosylhomocysteine nucleosidase: B843_11855.
  O-Phospho-L-homoserine => L-Threonine. O-Phospho-L-homoserine + H2O <=> L-Threonine + Orthophosphate (R01466, EC 4.2.3.1). Catalysed by threonine synthase: B843_09270.
  L-Arogenate => L-Phenylalanine. L-Arogenate <=> L-Phenylalanine + H2O + CO2 (R00691, EC 4.2.1.51). Catalysed by prephenate dehydratase: B843_12245.
  D-Ribose 5-phosphate => 5-Phospho-alpha-D-ribose 1-diphosphate. ATP + D-Ribose 5-phosphate <=> AMP + 5-Phospho-alpha-D-ribose 1-diphosphate (R01049, EC 2.7.6.1). Catalysed by ribose-phosphate pyrophosphokinase: B843_04890.
  Pyruvate => Oxaloacetate. ATP + Pyruvate + HCO3- <=> ADP + Orthophosphate + Oxaloacetate (R00344, EC 6.4.1.1). Catalysed by pyruvate carboxylase: B843_02885, B843_05650.
  3-Methyl-2-oxobutanoic acid => alpha-Isopropylmalate. alpha-Isopropylmalate + CoA <=> Acetyl-CoA + 3-Methyl-2-oxobutanoic acid + H2O (R01213, EC 2.3.3.13). Catalysed by 2-isopropylmalate synthase: B843_12325.
  alpha-Isopropylmalate => (2R,3S)-3-Isopropylmalate. (2R,3S)-3-Isopropylmalate <=> alpha-Isopropylmalate (R10170, EC 4.2.1.33). Catalysed by 3-isopropylmalate/(R)-2-methylmalate dehydratase large subunit: B843_06270; 3-isopropylmalate/(R)-2-methylmalate dehydratase small subunit: leuD.
  (2R,3S)-3-Isopropylmalate => 4-Methyl-2-oxopentanoate. (2R,3S)-3-Isopropylmalate + NAD+ <=> 4-Methyl-2-oxopentanoate + CO2 + NADH + H+ (R10052, EC 1.1.1.85). Catalysed by 3-isopropylmalate dehydrogenase: B843_06150.
  L-Aspartate => L-Asparagine. ATP + L-Aspartate + L-Glutamine + H2O <=> AMP + Diphosphate + L-Asparagine + L-Glutamate (R00578, EC 6.3.5.4). Catalysed by asparagine synthase (glutamine-hydrolysing): B843_09120.
  L-Glutamate => L-Glutamine. ATP + L-Glutamate + Ammonia <=> ADP + Orthophosphate + L-Glutamine (R00253, EC 6.3.1.2). Catalysed by glutamine synthetase: B843_09210, B843_09290.
  L-Glutamine => L-Glutamate. 2 L-Glutamate + NADP+ <=> L-Glutamine + 2-Oxoglutarate + NADPH + H+ (R00114, EC 1.4.1.13). Catalysed by glutamate synthase (NADPH) large chain: B843_09220; glutamate synthase (NADPH) small chain: gltD (B843_09225).
  L-Threonine <=> Glycine. L-Threonine <=> Glycine + Acetaldehyde (R00751, EC 4.1.2.48). Catalysed by threonine aldolase: B843_00365.
  Glycine <=> L-Serine. 5,10-Methylenetetrahydrofolate + Glycine + H2O <=> Tetrahydrofolate + L-Serine (R00945, EC 2.1.2.1). Catalysed by glycine hydroxymethyltransferase: glyA (B843_05000).
  L-Serine => Pyruvate. L-Serine <=> Pyruvate + Ammonia (R00220, EC 4.3.1.17, 4.3.1.19). Catalysed by L-serine dehydratase: B843_07690; threonine dehydratase: B843_08825.
  2-Oxoglutarate <=> L-Glutamate. L-Alanine + 2-Oxoglutarate <=> Pyruvate + L-Glutamate (R00258, EC 2.6.1.2). Catalysed by alanine-synthesizing transaminase: B843_11885.
  (S)-1-Pyrroline-5-carboxylate => L-Proline. L-Proline + NAD+ <=> (S)-1-Pyrroline-5-carboxylate + NADH + H+ (R01248, EC 1.5.1.2). Catalysed by pyrroline-5-carboxylate reductase: B843_01845.
  O-Phospho-L-serine => L-Cysteine. O-Phospho-L-serine + Hydrogen sulfide <=> L-Cysteine + Orthophosphate (R07274, EC 2.5.1.47). Catalysed by cysteine synthase: B843_10705.
  L-Histidinol => L-Histidine. L-Histidinol + 2 NAD+ + H2O <=> L-Histidine + 2 NADH + 2 H+ (R01158, EC 1.1.1.23). Catalysed by histidinol dehydrogenase: hisD.
  L-Leucine <=> 4-Methyl-2-oxopentanoate. L-Leucine + 2-Oxoglutarate <=> 4-Methyl-2-oxopentanoate + L-Glutamate (R01090, EC 2.6.1.42). Catalysed by branched-chain amino acid aminotransferase: B843_09155.

[Modules complete in this genome]
  Valine/isoleucine biosynthesis, pyruvate => valine / 2-oxobutanoate => isoleucine (M00019)
  Serine biosynthesis, glycerate-3P => serine (M00020)
  Cysteine biosynthesis, serine => cysteine (M00021)
  Shikimate pathway, phosphoenolpyruvate + erythrose-4P => chorismate (M00022)
  Tryptophan biosynthesis, chorismate => tryptophan (M00023)
  Histidine biosynthesis, PRPP => histidine (M00026)
  Ornithine biosynthesis, glutamate => ornithine (M00028)
  Citrate cycle, first carbon oxidation, oxaloacetate => 2-oxoglutarate (M00010)
  Glycolysis, core module involving three-carbon compounds (M00002)
  PRPP biosynthesis, ribose-5P => PRPP (M00005)
  Pentose phosphate pathway, non-oxidative phase, fructose-6P => ribose-5P (M00007)
  Proline biosynthesis, glutamate => proline (M00015)
  Lysine biosynthesis, succinyl-DAP pathway, aspartate => lysine (M00016)
  Methionine biosynthesis, aspartate => homoserine => methionine (M00017)
  Threonine biosynthesis, aspartate => homoserine => threonine (M00018)
  Isoleucine biosynthesis, threonine => 2-oxobutanoate => isoleucine (M00570)
  Leucine biosynthesis, 2-oxoisovalerate => 2-oxoisocaproate (M00432)
  Arginine biosynthesis, ornithine => arginine (M00844)
